Roseibacterium-elongatum (paromita98/RECONSTRUCTION-OF-GENOME-SCALE-METABOLIC-MODEL): glycolysis IV (plant cytosol)
Organism: Roseicyclus elongatus
35 reactions and 10 genes.

1. 2-phospho-D-glycerate hydro-lyase (phosphoenolpyruvate-forming), EC 4.2.1.11
   2-Phospho-D-glycerate ⇌ H2O + Phosphoenolpyruvate  (cytosol)
   Genes: NZ_CP004372_1_2459200_2457929

2. ATP:pyruvate 2-O-phosphotransferase, EC 2.7.1.40
   H+ + ADP + Phosphoenolpyruvate → Pyruvate + ATP  (cytosol)

3. GTP:pyruvate 2-O-phosphotransferase, EC 2.7.1.40
   H+ + Phosphoenolpyruvate + GDP → Pyruvate + GTP  (cytosol)

4. CTP:pyruvate 2-O-phosphotransferase, EC 2.7.1.40
   H+ + Phosphoenolpyruvate + CDP → Pyruvate + CTP  (cytosol)

5. CTP:D-fructose-6-phosphate 1-phosphotransferase, EC 2.7.1.11
   CTP + D-fructose-6-phosphate → H+ + CDP + D-fructose-1,6-bisphosphate  (cytosol)

6. D-fructose-1,6-bisphosphate D-glyceraldehyde-3-phosphate-lyase (glycerone-phosphate-forming), EC 4.1.2.13, 4.1.2.7
   D-fructose-1,6-bisphosphate ⇌ Glycerone-phosphate + Glyceraldehyde3-phosphate  (cytosol)
   Genes: NZ_CP004372_1_2376850_2375984

7. D-glyceraldehyde-3-phosphate aldose-ketose-isomerase, EC 5.3.1.1
   Glyceraldehyde3-phosphate ⇌ Glycerone-phosphate  (cytosol)
   Genes: NZ_CP004372_1_2517316_2516576

8. Sedoheptulose 1,7-bisphosphate D-glyceraldehyde-3-phosphate-lyase, EC 4.1.2.13, 4.1.2.7
   Sedoheptulose 1,7-bisphosphate ⇌ Glycerone-phosphate + D-Erythrose4-phosphate  (cytosol)
   Genes: NZ_CP004372_1_2376850_2375984

9. D-Fructose 1-phosphate D-glyceraldehyde-3-phosphate-lyase, EC 4.1.2.13, 4.1.2.7
   D-fructose-1-phosphate ⇌ Glycerone-phosphate + D-Glyceraldehyde  (cytosol)
   Genes: NZ_CP004372_1_2376850_2375984

10. beta-D-fructose-1,6-bisphosphate D-glyceraldehyde-3-phosphate-lyase (glycerone-phosphate-forming), EC 4.1.2.13, 4.1.2.7
   1,6-di-O-phosphonato-beta-D-fructofuranose ⇌ Glycerone-phosphate + Glyceraldehyde3-phosphate  (cytosol)
   Genes: NZ_CP004372_1_2376850_2375984

11. D-glyceraldehyde 3-phosphate:NADP+ oxidoreductase, EC 1.2.1.9
   H2O + NADP + Glyceraldehyde3-phosphate → 2 H+ + NADPH + 3-Phosphoglycerate  (cytosol)
   Genes: NZ_CP004372_1_561563_560139

12. ATP:3-phospho-D-glycerate 1-phosphotransferase, EC 2.7.2.3
   ATP + 3-Phosphoglycerate ⇌ ADP + 1,3-Bisphospho-D-glycerate  (cytosol)
   Genes: NZ_CP004372_1_2379830_2378658

13. D-Glyceraldehyde-3-phosphate:NAD+ oxidoreductase(phosphorylating), EC 1.2.1.12
   Phosphate + NAD + Glyceraldehyde3-phosphate ⇌ H+ + NADH + 1,3-Bisphospho-D-glycerate  (cytosol)
   Genes: NZ_CP004372_1_2380968_2379979 or NZ_CP004372_1_2384743_2383748 or NZ_CP004372_1_3323802_3322834 or NZ_CP004372_1_562594_561608

14. 2-Phospho-D-glycerate 2,3-phosphomutase, EC 5.4.2.12
   2-Phospho-D-glycerate ⇌ 3-Phosphoglycerate  (cytosol)
   Genes: NZ_CP004372_1_930346_931866

15. CTP:Sedoheptulose 7-phosphate 1-phosphotransferase, EC 2.7.1.11
   CTP + Sedoheptulose7-phosphate → H+ + CDP + Sedoheptulose 1,7-bisphosphate  (cytosol)

16. CTP:D-Tagatose 6-phosphate 1-phosphotransferase, EC 2.7.1.11
   CTP + D-Tagatose 6-phosphate → H+ + CDP + D-Tagatose 1,6-biphosphate  (cytosol)

17. CTP:D-fructose-6-phosphate 1-phosphotransferase, EC 2.7.1.11
   CTP + 6-O-phosphonato-beta-D-fructofuranose → H+ + CDP + 1,6-di-O-phosphonato-beta-D-fructofuranose  (cytosol)

18. UTP:pyruvate 2-O-phosphotransferase, EC 2.7.1.40
   H+ + UDP + Phosphoenolpyruvate → Pyruvate + UTP  (cytosol)

19. UTP:D-fructose-6-phosphate 1-phosphotransferase, EC 2.7.1.11
   UTP + D-fructose-6-phosphate → H+ + UDP + D-fructose-1,6-bisphosphate  (cytosol)

20. UTP:Sedoheptulose 7-phosphate 1-phosphotransferase, EC 2.7.1.11
   UTP + Sedoheptulose7-phosphate → H+ + UDP + Sedoheptulose 1,7-bisphosphate  (cytosol)

21. UTP:D-Tagatose 6-phosphate 1-phosphotransferase, EC 2.7.1.11
   UTP + D-Tagatose 6-phosphate → H+ + UDP + D-Tagatose 1,6-biphosphate  (cytosol)

22. UTP:D-fructose-6-phosphate 1-phosphotransferase, EC 2.7.1.11
   UTP + 6-O-phosphonato-beta-D-fructofuranose → H+ + UDP + 1,6-di-O-phosphonato-beta-D-fructofuranose  (cytosol)

23. ITP:pyruvate 2-O-phosphotransferase, EC 2.7.1.40
   H+ + Phosphoenolpyruvate + IDP → Pyruvate + ITP  (cytosol)

24. ITP:D-fructose-6-phosphate 1-phosphotransferase, EC 2.7.1.11
   ITP + D-fructose-6-phosphate → H+ + IDP + D-fructose-1,6-bisphosphate  (cytosol)

25. ITP:Sedoheptulose 7-phosphate 1-phosphotransferase, EC 2.7.1.11
   ITP + Sedoheptulose7-phosphate → H+ + IDP + Sedoheptulose 1,7-bisphosphate  (cytosol)

26. ITP:D-Tagatose 6-phosphate 1-phosphotransferase, EC 2.7.1.11
   ITP + D-Tagatose 6-phosphate → H+ + IDP + D-Tagatose 1,6-biphosphate  (cytosol)

27. ITP:D-fructose-6-phosphate 1-phosphotransferase, EC 2.7.1.11
   ITP + 6-O-phosphonato-beta-D-fructofuranose → H+ + IDP + 1,6-di-O-phosphonato-beta-D-fructofuranose  (cytosol)

28. dATP:pyruvate 2-O-phosphotransferase, EC 2.7.1.40
   H+ + Phosphoenolpyruvate + dADP → Pyruvate + dATP  (cytosol)

29. dGTP:pyruvate 2-O-phosphotransferase, EC 2.7.1.40
   H+ + Phosphoenolpyruvate + dGDP → Pyruvate + dGTP  (cytosol)

30. NTP:pyruvate O2-phosphotransferase, EC 2.7.1.40
   H+ + Phosphoenolpyruvate + NDP → Pyruvate + NTP  (cytosol)

31. ATP:D-fructose-6-phosphate 1-phosphotransferase, EC 2.7.1.11
   ATP + D-fructose-6-phosphate → H+ + ADP + D-fructose-1,6-bisphosphate  (cytosol)

32. ATP:Sedoheptulose 7-phosphate 1-phosphotransferase, EC 2.7.1.11
   ATP + Sedoheptulose7-phosphate → H+ + ADP + Sedoheptulose 1,7-bisphosphate  (cytosol)

33. ATP:D-tagatose-6-phosphate 1-phosphotransferase, EC 2.7.1.11
   ATP + D-Tagatose 6-phosphate → H+ + ADP + D-Tagatose 1,6-biphosphate  (cytosol)

34. 3-Phospho-D-erythronate hydro-lyase, EC 4.2.1.11
   3-Phospho-D-erythronate ⇌ H2O + Phosphoenol-4-deoxy-3-tetrulosonate  (cytosol)
   Genes: NZ_CP004372_1_2459200_2457929

35. ATP:D-fructose-6-phosphate 1-phosphotransferase, EC 2.7.1.11
   ATP + 6-O-phosphonato-beta-D-fructofuranose → H+ + ADP + 1,6-di-O-phosphonato-beta-D-fructofuranose  (cytosol)